Organism: Mus musculus
Category: Metabolite Pathway / Metabolic

Summary:
A triglyceride (TG, triacylglycerol, TAG, or triacylglyceride) is an ester derived from glycerol and three fatty acids. Triglycerides are the main constituents of body fat in humans and other animals, as well as vegetable fat. They are also present in the blood to enable the bidirectional transference of adipose fat and blood glucose from the liver, and are a major component of human skin oils. (Wikipedia) De novo biosynthesis of triglycerides is also known as the phosphatidic acid pathway, and it is mainly associated with the liver and adipose tissue. All membrane-localized enzymes are coloured dark green in the image. First, dihydroxyacetone phosphate (or glycerone phosphate) from glycolysis is used by the cytosolic enzyme glycerol-3-phosphate dehydrogenase [NAD(+)] to synthesize sn-glycerol 3-phosphate. Second, the mitochondrial outer membrane enzyme glycerol-3-phosphate acyltransferase esterifies an acyl-group to the sn-1 position of sn-glycerol 3-phosphate to form 1-acyl-sn-glycerol 3-phosphate (lysophosphatidic acid or LPA). The next three steps are localized to the endoplasmic reticulum membrane. The enzyme 1-acyl-sn-glycerol-3-phosphate acyltransferase converts LPA into phosphatidic acid (1,2-diacyl-sn-glycerol 3-phosphate) by esterifying an acyl-group to the sn-2 position of the glycerol backbone. Next, magnesium-dependent phosphatidate phosphatase catalyzes the conversion of phosphatidic acid into diacylglycerol. Last, the enzyme diacylglycerol O-acyltransferase synthesizes triacylglycerol from diacylglycerol and a fatty acyl-CoA.

Reactions among these elements:
1. Dihydroxyacetone phosphate + NADH => Glycerol 3-phosphate + NAD; catalyst: Glycerol-3-phosphate dehydrogenase [NAD(+)], cytoplasmic (Gpd1)
2. Heneicosanoyl-CoA + Glycerol 3-phosphate => Coenzyme A + LysoPA(21:0/0:0); catalyst: Glycerol-3-phosphate acyltransferase (Gpam)
3. LysoPA(21:0/0:0) + Isoeicosanoyl-CoA => Coenzyme A + PA(21:0/i-20:0); catalyst: 1-Acyl-sn-glycerol-3-phosphate acyltransferase (Agpat2)
4. PA(21:0/i-20:0) + Water => DG(21:0/i-20:0/0:0) + Phosphate; catalyst: Phosphatidate phosphatase (Lpin1)

Proteins:
Glycerol-3-phosphate dehydrogenase [NAD(+)], cytoplasmic (Gpd1, P13707); Glycerol-3-phosphate dehydrogenase [NAD(+)], cytoplasmic (Gpd1, Q5DTS5); Glycerol-3-phosphate acyltransferase; 1-acyl-sn-glycerol-3-phosphate acyltransferase

Genes in the diagram:
Gpam, Agpat1, Lpin1, Dgat1

Metabolites:
Coenzyme A; DG(21:0/i-20:0/0:0); Dihydroxyacetone phosphate; Glycerol 3-phosphate; Heneicosanoyl-CoA; Hydrogen Ion; Isoeicosanoyl-CoA; LysoPA(21:0/0:0); NAD; NADH; PA(21:0/i-20:0); Phosphate; TG(21:0/i-20:0/16:0); Water

References:
PMID 3027100, PMID 3755721, PMID 3015943, PMID 1721057, PMID 16682971, PMID 16141072, PMID 9299423, PMID 14656967, PMID 15367102, PMID 11792863, PMID 11138012, PMID 9789033

Pathway: De Novo Triacylglycerol Biosynthesis TG(21:0/i-20:0/16:0) (SMP0141929)